One subsystem of AGORA2 Staphylococcus aureus M0663, a genome-scale metabolic model of Staphylococcus aureus M0663, version 2.01: 14 reactions and 13 genes.

- D-ribulose 5-phosphate(2-) => 3,4-dihydroxy-2-butanone 4-phosphate + Formate + proton in the cytosol. 3,4-Dihydroxy-2-butanone-4-phosphate synthase (EC 4.1.99.12), encoded by 1213723.3.1708_6.peg. MetaNetX MNXR26412.
- 4-(1-D-Ribitylamino)-5-aminouracil + 3,4-dihydroxy-2-butanone 4-phosphate => 6,7-Dimethyl-8-(1-D-ribityl)lumazine + 2 Water + hydrogenphosphate in the cytosol. riboflavin synthase (EC 2.5.1.9), encoded by 1213723.3.1707_8.peg. MetaNetX MNXR82301.
- 2 6,7-Dimethyl-8-(1-D-ribityl)lumazine => 4-(1-D-Ribitylamino)-5-aminouracil + Riboflavin in the cytosol. riboflavin synthase (EC 2.5.1.9), encoded by 1213723.3.1709_10.peg. MetaNetX MNXR84099.
- ATP + Riboflavin => ADP + FMN + proton in the cytosol. Riboflavin Kinase (EC 2.7.1.26), encoded by 1213723.3.1169_17_19.peg. KEGG R00549; MetaNetX MNXR103429.
- ATP + FMN + proton => Flavin adenine dinucleotide oxidized + Diphosphate in the cytosol. FMN Adenylyltransferase (EC 2.7.7.2), encoded by 1213723.3.1169_17_19.peg. Rhea 17240; KEGG R00161; MetaNetX MNXR95501.
- FMN + proton + Nicotinamide adenine dinucleotide - reduced => Reduced FMN + Nicotinamide adenine dinucleotide in the cytosol. FMN reductase (EC 1.5.1.29), encoded by B459_RS05395. MetaNetX MNXR69003.
- 2,5-Diamino-6-(ribosylamino)-4-(3H)-pyrimidinone 5-phosphate + Water + proton => 5-Amino-6-(5-phosphoribosylamino)uracil + Ammonium in the cytosol. diaminohydroxyphosphoribosylaminopryrimidine deaminase (25drapp) (EC 3.5.4.26), encoded by 1213723.3.1710_2_5.peg.
- 5-Amino-6-(5-phosphoribosylamino)uracil + proton + Nicotinamide adenine dinucleotide phosphate - reduced => 5-Amino-6-(5-phosphoribitylamino)uracil + Nicotinamide adenine dinucleotide phosphate in the cytosol. 5-amino-6-(5-phosphoribosylamino)uracil reductase (EC 1.1.1.193), encoded by 1213723.3.1710_2_5.peg. MetaNetX MNXR745.
- 5-Amino-6-(5-phosphoribitylamino)uracil + Water => 4-(1-D-Ribitylamino)-5-aminouracil + hydrogenphosphate in the cytosol. pyrimidine phosphatase (EC 3.1.3.-), encoded by 1213723.3.858.peg. MetaNetX MNXR4352.
- 4 Fe2+ + 4 proton + O2 => 4 Fe3+ + 2 Water in the cytosol. Ferroxidase (EC 1.16.3.1), encoded by B459_RS06540. MetaNetX MNXR2250.
- GTP + 3 Water => 2,5-Diamino-6-hydroxy-4-(5-phosphoribosylamino)-pyrimidine + Formate + 2 proton + Diphosphate in the cytosol. GTP cyclohydrolase II (EC 3.5.4.25), encoded by 1213723.3.1708_6.peg. MetaNetX MNXR2835.
- 2,5-Diamino-6-hydroxy-4-(5-phosphoribosylamino)-pyrimidine + Water + proton => 5-Amino-6-(5-phosphoribosylamino)uracil + Ammonium in the cytosol. diaminohydroxyphosphoribosylaminopyrimidine deaminase (EC 3.5.4.26), encoded by B459_RS16350 and B459_RS16350. MetaNetX MNXR82287.
- ATP + GTP => AMP + Guanosine 3-diphosphate 5-triphosphate + proton in the cytosol. GTP diphosphokinase (EC 2.7.6.5), encoded by B459_RS15735 or (B459_RS08330 or B459_RS12340). MetaNetX MNXR69192.
- Water + NMN => hydrogenphosphate + N-Ribosylnicotinamide in the cytosol. 5-Nucleotidase (dTMP) (EC 3.1.3.35, 3.1.3.5, 3.1.3.89), encoded by B459_RS09465. MetaNetX MNXR15016.

Genes: 1213723.3.1710_2_5.peg, 1213723.3.1708_6.peg, B459_RS16350, B459_RS06540, 1213723.3.1169_17_19.peg, B459_RS05395, B459_RS15735, B459_RS08330, B459_RS12340, B459_RS09465, 1213723.3.858.peg, 1213723.3.1707_8.peg, 1213723.3.1709_10.peg

Subsystem: Vitamin B2 metabolism